Vitamin B6 metabolism in Parasphaerochaeta coccoides DSM 17374
Subsystem of KBase model GCF_000208385.1, a genome-scale metabolic model of Parasphaerochaeta coccoides DSM 17374. It holds 7 reactions and 4 genes.
The model file names no subsystems; reactions are grouped by the subsystem or pathway that their identifiers have in BiGG, VMH, KEGG or MetaCyc, so a group may be only a fragment of its pathway.

1. D-erythrose 4-phosphate:NAD+ oxidoreductase, EC 1.2.1.72
   H2O + NAD + D-Erythrose4-phosphate -> NADH + 2 H+ + 4-Phosphoerythronate  (cytosol)
   Genes: SPICO_RS02380

2. ATP:pyridoxal 5'-phosphotransferase, EC 2.7.1.35
   ATP + Pyridoxal <-> ADP + Pyridoxal phosphate + H+  (cytosol)
   Genes: SPICO_RS05430

3. O-Phospho-4-hydroxy-L-threonine phospho-lyase (adding water), EC 4.2.3.1
   H2O + 4-(Phosphonooxy)-threonine -> Phosphate + 4-Hydroxy-L-threonine  (cytosol)
   Genes: SPICO_RS02165

4. ATP:pyridoxine 5'-phosphotransferase, EC 2.7.1.-, 2.7.1.35
   ATP + Pyridoxol <-> ADP + H+ + Pyridoxine phosphate  (cytosol)
   Genes: SPICO_RS05430

5. ATP:pyridoxal 5'-phosphotransferase, EC 2.7.1.35
   ATP + PM <-> ADP + H+ + Pyridoxamine phosphate  (cytosol)
   Genes: SPICO_RS05430

6. O-Phospho-4-hydroxy-L-threonine:2-oxoglutarate aminotransferase, EC 2.6.1.52
   2-Oxoglutarate + 4-(Phosphonooxy)-threonine <-> L-Glutamate + 2-Oxo-3-hydroxy-4-phosphobutanoate  (cytosol)
   Genes: SPICO_RS02015

7. Pyridoxal 5-phosphate synthase
   L-Glutamine + Glyceraldehyde3-phosphate + D-Ribulose5-phosphate -> 3 H2O + Phosphate + Pyridoxal phosphate + L-Glutamate + H+  (cytosol)

Genes: SPICO_RS02380, SPICO_RS05430, SPICO_RS02165, SPICO_RS02015